TBE6-bin-03 (celawson87/reverseEcology): genome-scale metabolic model of an organism or community that the file does not name
File TBE6-bin-03.xml in the GitHub repository celawson87/reverseEcology.

The model has 657 reactions, 835 metabolites and 379 genes. Metabolites by compartment: cytosol 834, extracellular 1.
The model file names no subsystems; reactions are grouped by the subsystem or pathway that their identifiers have in BiGG, VMH, KEGG or MetaCyc, so a group may be only a fragment of its pathway.

Subsystems (reactions, genes):
- Reactions with no subsystem: 253, 107
- Fatty acid biosynthesis: 26, 13
- Pyrimidine metabolism: 25, 32
- Purine metabolism: 22, 26
- Metabolism of xenobiotics by cytochrome P450: 18, 2
- Phenylalanine, tyrosine and tryptophan biosynthesis: 18, 22
- Glycine, serine and threonine metabolism: 18, 20
- Glycolysis / Gluconeogenesis: 13, 21
- Arginine and proline metabolism: 12, 13
- Histidine metabolism: 11, 14
- Alanine, aspartate and glutamate metabolism: 11, 18
- Folate biosynthesis: 10, 9
- Vitamin B6 metabolism: 10, 6
- Pantothenate and CoA biosynthesis: 9, 8
- Citrate cycle (TCA cycle): 9, 11
- Porphyrin and chlorophyll metabolism: 8, 11
- Cysteine and methionine metabolism: 8, 11
- Lipopolysaccharide biosynthesis: 8, 14
- Peptidoglycan biosynthesis: 7, 6
- One carbon pool by folate: 7, 7
- Fatty acid elongation: 7, 4
- Terpenoid backbone biosynthesis: 6, 8
- Anthocyanin biosynthesis: 6, 1
- Glyoxylate and dicarboxylate metabolism: 6, 9
- Valine, leucine and isoleucine biosynthesis: 5, 4
- Glutathione metabolism: 4, 7
- Glycerophospholipid metabolism: 4, 4
- Phenylpropanoid biosynthesis: 4, 1
- Valine, leucine and isoleucine degradation: 4, 7
- Transport: 4, 25
- Pyruvate metabolism: 4, 5
- Pentose phosphate pathway: 4, 5
- Nicotinate and nicotinamide metabolism: 4, 4
- Ubiquinone and other terpenoid-quinone biosynthesis: 4, 5
- Lysine biosynthesis: 4, 4
- Propanoate metabolism: 4, 4
- Amino sugar and nucleotide sugar metabolism: 4, 5
- Pentose and glucuronate interconversions: 3, 4
- Riboflavin metabolism: 3, 2
- Thiamine metabolism: 3, 3
- D-Glutamine and D-glutamate metabolism: 3, 5
- beta-Alanine metabolism: 3, 4
- Biotin metabolism: 3, 4
- Lysine degradation: 2, 3
- Taurine and hypotaurine metabolism: 2, 2
- Starch and sucrose metabolism: 2, 2
- Carbon fixation pathways in prokaryotes: 2, 12
- Steroid biosynthesis: 2, 1
- Ether lipid metabolism: 2, 1
- Butanoate metabolism: 2, 4
- Synthesis and degradation of ketone bodies: 2, 4
- Carotenoid biosynthesis: 2, 2
- Zeatin biosynthesis: 2, 2
- long-chain fatty acid activation: 2, 3
- Benzoate degradation: 1, 2
- Flavone and flavonol biosynthesis: 1, 1
- superpathway of purines degradation in plants: 1, 1
- Drug metabolism - cytochrome P450: 1, 2
- superpathway of (Kdo)2-lipid A biosynthesis: 1, 1
- (aminomethyl)phosphonate degradation: 1, 2
- pyruvate fermentation to opines: 1, 1
- Fatty Acid Degradation: 1, 1
- Methane metabolism: 1, 3
- Cyanoamino acid metabolism: 1, 1
- superpathway of phospholipid biosynthesis I (bacteria): 1, 2
- Clavulanic acid biosynthesis: 1, 2
- acetyl-CoA fermentation to butanoate II: 1, 2
- superpathway of chorismate metabolism: 1, 1
- Nitrogen metabolism: 1, 1
- Carbon fixation in photosynthetic organisms: 1, 1
- rubber biosynthesis: 1, 2
- sophoraflavanone G biosynthesis: 1, 3
- Fluorobenzoate degradation: 1, 2
- Inositol phosphate metabolism: 1, 3
- ATP biosynthesis: 1, 5
- Caprolactam degradation: 1, 2
- Retinol metabolism: 1, 3
- ophiobolin F biosynthesis: 1, 1
- aerobic respiration I (cytochrome c): 1, 9
- Glycosphingolipid biosynthesis - ganglio series: 1, 1
- Sesquiterpenoid and triterpenoid biosynthesis: 1, 2
- superpathway of cytosolic glycolysis (plants), pyruvate dehydrogenase and TCA cycle: 1, 4
- Drug metabolism - other enzymes: 1, 3
- Galactose metabolism: 1, 1
- superpathway of histidine, purine, and pyrimidine biosynthesis: 1, 2
- Aminobenzoate degradation: 1, 2
- L-cysteine degradation III: 1, 2
- beta-alanine biosynthesis II: 1, 1
- Glycerolipid metabolism: 1, 1
- Phenylalanine metabolism: 1, 2